Lactobacillus plantarum strain LP2 (Tjmoutinho/Lactobacillus): Alanine, aspartate and glutamate metabolism
Organism: Lactiplantibacillus plantarum
14 reactions and 19 genes.
The model file names no subsystems; reactions are grouped by the subsystem or pathway that their identifiers have in BiGG, VMH, KEGG or MetaCyc, so a group may be only a fragment of its pathway.

reaction | equation | compartment | EC | gene rule | PMID
Succinate-semialdehyde:NADP+ oxidoreductase | H2O + NADP + 4-Oxobutanoate → NADPH + Succinate + 2 H+ | cytosol | 1.2.1.16, 1.2.1.79 | 1590_._467_._peg_._2688 | -
N-Acetyl-L-aspartate amidohydrolase | H2O + N-Acetyl-L-aspartate ⇌ Acetate + L-Aspartate | cytosol | 3.5.1.15 | 1590_._467_._peg_._2277 | -
L-aspartate:L-glutamine amido-ligase (AMP-forming) | H2O + ATP + L-Aspartate + L-Glutamine → PPi + AMP + L-Glutamate + 2 H+ + L-Asparagine | cytosol | 6.3.5.4 | 1590_._467_._peg_._822 | -
L-Glutamate:ammonia ligase (ADP-forming) | ATP + NH3 + L-Glutamate → ADP + Phosphate + L-Glutamine + H+ | cytosol | 6.3.1.2 | 1590_._467_._peg_._1303 | -
L-Glutamate:NADP+ oxidoreductase (deaminating) | H2O + NADP + L-Glutamate ⇌ NADPH + NH3 + 2-Oxoglutarate + H+ | cytosol | 1.4.1.3, 1.4.1.4 | 1590_._467_._peg_._978 | -
L-Aspartate:2-oxoglutarate aminotransferase | 2-Oxoglutarate + L-Aspartate ⇌ L-Glutamate + Oxaloacetate | cytosol | 2.6.1.1 | 1590_._467_._peg_._1085 or 1590_._467_._peg_._1176 or 1590_._467_._peg_._1178 or 1590_._467_._peg_._1446 or 1590_._467_._peg_._2331 or 1590_._467_._peg_._2332 or 1590_._467_._peg_._707 | -
L-glutamate 1-carboxy-lyase (4-aminobutanoate-forming) | L-Glutamate + H+ → CO2 + GABA | cytosol | 4.1.1.15 | 1590_._467_._peg_._2957 | -
L-Asparagine amidohydrolase | H2O + L-Asparagine → NH3 + L-Aspartate | cytosol | 3.5.1.1, 3.5.1.38 | 1590_._467_._peg_._2379 | -
L-Aspartate:ammonia ligase (AMP-forming) | ATP + NH3 + L-Aspartate → PPi + AMP + 2 H+ + L-Asparagine | cytosol | 6.3.1.1, 6.3.5.4 | 1590_._467_._peg_._801 | -
L-Citrulline:L-aspartate ligase (AMP-forming) | ATP + L-Aspartate + Citrulline ⇌ PPi + AMP + 2 H+ + L-Argininosuccinate | cytosol | 6.3.4.5 | 1590_._467_._peg_._620 | -
2-(Nomega-L-arginino)succinate arginine-lyase (fumarate-forming) | L-Argininosuccinate ⇌ L-Arginine + Fumarate | cytosol | 4.3.2.1 | 1590_._467_._peg_._621 | -
L-Aspartate ammonia-lyase | L-Aspartate ⇌ NH3 + Fumarate | cytosol | 3.5.1.38, 4.3.1.1 | 1590_._467_._peg_._2461 | -
Succinate-semialdehyde:NAD+ oxidoreductase | H2O + NAD + 4-Oxobutanoate → NADH + Succinate + 2 H+ | cytosol | 1.2.1.16, 1.2.1.24 | 1590_._467_._peg_._2688 | -
Carbon-dioxide:ammonia ligase (ADP-forming,carbamate-phosphorylating) | H2O + 2 ATP + CO2 + NH3 ⇌ 2 ADP + Phosphate + 3 H+ + Carbamoylphosphate | cytosol | 6.3.4.16, 6.3.4.16- | 1590_._467_._peg_._421 | -